777.26 (emmamglass/PATHGENN): Vitamin B6 metabolism
Organism: Coxiella burnetii
9 reactions and 8 genes.
The model file names no subsystems; reactions are grouped by the subsystem or pathway that their identifiers have in BiGG, VMH, KEGG or MetaCyc, so a group may be only a fragment of its pathway.
Gene identifiers with a prefix, such as cbs:COXBURSA331_A0104, appear to be sequence matches in KEGG and can belong to other species.

reaction | equation | compartment | EC | gene rule | PMID
rxn03951_c: NAD-dependent threonine 4-phosphate dehydrogenase | 4-(Phosphonooxy)-threonine + NAD <=> 2-Amino-3-oxo-4-phosphonooxybutyrate + NADH + H+ | cytosol | 1.1.1.262 | cbs:COXBURSA331_A0104 or rhj:HZY79_12550 | -
rxn05116_c: rxn05116 | H+ + 2-Amino-3-oxo-4-phosphonooxybutyrate => CO2 + 3-Amino-2-oxopropyl phosphate | cytosol | - | cbs:COXBURSA331_A0104 or rhj:HZY79_12550 | -
rxn04070_c: pyridoxine 5'-phosphate synthase | 3-Amino-2-oxopropyl phosphate + 1-deoxy-D-xylulose5-phosphate => Pyridoxine phosphate + 2 H2O + Phosphate + H+ | cytosol | 2.6.99.2 | dps:DP1605 or cbs:COXBURSA331_A1678 or ctt:CtCNB1_0984 | -
rxn38693_c: 1.4.3.5 (Plastidal) | O2 + Pyridoxine phosphate => Pyridoxal phosphate + H2O2 | cytosol | 1.4.3.5 | cbu:CBU_0928 | -
rxn03445_c: O-Phospho-4-hydroxy-L-threonine:2-oxoglutarate aminotransferase | 4-(Phosphonooxy)-threonine + 2-Oxoglutarate <=> 2-Oxo-3-hydroxy-4-phosphobutanoate + L-Glutamate | cytosol | 2.6.1.52 | cbu:CBU_0525 | -
rxn02939_c: 4-phospho-D-erythronate:NAD+ 2-oxidoreductase | 4-Phosphoerythronate + NAD <=> 2-Oxo-3-hydroxy-4-phosphobutanoate + NADH + H+ | cytosol | 1.1.1.290 | cbs:COXBURSA331_A2011 | -
rxn31960_c: 1.4.3.5 (Plastidal) | H2O + O2 + Pyridoxamine phosphate => NH3 + Pyridoxal phosphate + H2O2 | cytosol | 1.4.3.5 | cbu:CBU_0928 | -
rxn01252_c: Pyridoxine:oxygen oxidoreductase (deaminating) | Pyridoxol + O2 => Pyridoxal + H2O2 | cytosol | 1.1.3.12, 1.4.3.5 | cbu:CBU_0928 | -
rxn01251_c: Pyridoxamine:oxygen oxidoreductase (deaminating) | PM + H2O + O2 => NH3 + H2O2 + Pyridoxal | cytosol | 1.4.3.5 | cbu:CBU_0928 | -

Genes: dps:DP1605, cbs:COXBURSA331_A1678, ctt:CtCNB1_0984, cbs:COXBURSA331_A0104, rhj:HZY79_12550, cbu:CBU_0525, cbs:COXBURSA331_A2011, cbu:CBU_0928